Murein Recycling in an organism or community that the file does not name
Subsystem of E3R09 (sirno/niche_expansion_data), a genome-scale metabolic model of an organism or community that the file does not name. It holds 30 reactions and 15 genes.
The model file names no subsystems; reactions are grouped by the subsystem or pathway that their identifiers have in BiGG, VMH, KEGG or MetaCyc, so a group may be only a fragment of its pathway.

1. D-alanine-D-alanine dipeptidase, EC 3.4.13.22
   D-Alanyl-D-alanine + H2O => 2 D-Alanine  (cytosol)
   Genes: SEED_fig_6666666_289261_peg_1822

2. L-alanyl-gamma-L-glutamate peptidase, EC 3.4.13.18
   L-alanine-L-glutamate + H2O => L-Alanine + L-Glutamate  (cytosol)
   Genes: SEED_fig_6666666_289261_peg_2620

3. Murein D,D-endopeptidase (murein4px4px4p) (periplasm)
   H2O + Three disacharide linked murein units (tetrapeptide crosslinked tetrapeptide (A2pm->D-ala) & tetrapeptide corsslinked tetrapeptide (A2pm->D-ala)) (middle of chain) => Three disacharide linked murein units (tetrapeptide crosslinked tetrapeptide (A2pm->D-ala), one uncrosslinked tetrapaptide) (middle of chain)  (periplasm)

4. Murein lytic transglycosylase (murein4px4p4p) (periplasm)
   Three disacharide linked murein units (tetrapeptide crosslinked tetrapeptide (A2pm->D-ala), one uncrosslinked tetrapaptide) (middle of chain) => N-Acetyl-D-glucosamine(anhydrous)N-Acetylmuramyl-tetrapeptide + Two disacharide linked murein units, tetrapeptide corsslinked tetrapeptide (A2pm->D-ala) (middle of chain)  (periplasm)
   Genes: SEED_fig_6666666_289261_peg_1527

5. N-Acetyl-D-glucosamine(anhydrous)N-Acetylmuramyl-tetrapeptide amidase (periplasm)
   N-Acetyl-D-glucosamine(anhydrous)N-Acetylmuramyl-tetrapeptide + H2O => L-alanine-D-glutamate-meso-2,6-diaminoheptanedioate-D-alanine + N-Acetyl-D-glucosamine(anhydrous)N-Acetylmuramic acid  (periplasm)
   Genes: SEED_fig_6666666_289261_peg_2162

6. Tetrapeptide (LalaDgluMdapDala) transport via ABC system (periplasm)
   ATP [cytosol] + H2O [cytosol] + L-alanine-D-glutamate-meso-2,6-diaminoheptanedioate-D-alanine [periplasm] => L-alanine-D-glutamate-meso-2,6-diaminoheptanedioate-D-alanine [cytosol] + ADP [cytosol] + H+ [cytosol] + Phosphate [cytosol]
   Genes: SEED_fig_6666666_289261_peg_364

7. Tetrapeptide L,D-carboxypeptidase
   L-alanine-D-glutamate-meso-2,6-diaminoheptanedioate-D-alanine + H2O => L-alanine-D-glutamate-meso-2,6-diaminoheptanedioate + D-Alanine  (cytosol)
   Genes: SEED_fig_6666666_289261_peg_1700

8. UDP-N-acetylmuramate:L-alanyl-gamma-D-glutamyl-meso-diaminopimelate ligase
   L-alanine-D-glutamate-meso-2,6-diaminoheptanedioate + ATP + UDP-N-acetylmuramate => ADP + H+ + Phosphate + UDP-N-acetylmuramoyl-L-alanyl-D-gamma-glutamyl-meso-2,6-diaminopimelate  (cytosol)
   Genes: SEED_fig_6666666_289261_peg_756

9. UDP-N-acetylmuramate:L-alanyl-gamma-D-glutamyl-meso-diaminopimelate-D-alanine ligase
   L-alanine-D-glutamate-meso-2,6-diaminoheptanedioate-D-alanine + ATP + UDP-N-acetylmuramate => ADP + H+ + Phosphate + UDP-N-acetylmuramoyl-L-alanyl-D-gamma-glutamyl-meso-2,6-diaminopimelate-D-alanine  (cytosol)
   Genes: SEED_fig_6666666_289261_peg_756

10. UDP-N-acetylmuramoyl-L-alanyl-D-gamma-glutamyl-meso-2,6-diaminopimelate-D-alanine L,D-carboxypeptidase
   H2O + UDP-N-acetylmuramoyl-L-alanyl-D-gamma-glutamyl-meso-2,6-diaminopimelate-D-alanine => D-Alanine + UDP-N-acetylmuramoyl-L-alanyl-D-gamma-glutamyl-meso-2,6-diaminopimelate  (cytosol)
   Genes: SEED_fig_6666666_289261_peg_1700

11. GlcNAc-anhMurNAc tetrapeptide transport in via proton symport (periplasm)
   N-Acetyl-D-glucosamine(anhydrous)N-Acetylmuramyl-tetrapeptide [periplasm] + H+ [periplasm] => N-Acetyl-D-glucosamine(anhydrous)N-Acetylmuramyl-tetrapeptide [cytosol] + H+ [cytosol]

12. N-Acetyl-D-glucosamine(anhydrous)N-Acetylmuramyl-tetrapeptide amidase
   N-Acetyl-D-glucosamine(anhydrous)N-Acetylmuramyl-tetrapeptide + H2O => L-alanine-D-glutamate-meso-2,6-diaminoheptanedioate-D-alanine + N-Acetyl-D-glucosamine(anhydrous)N-Acetylmuramic acid  (cytosol)
   Genes: SEED_fig_6666666_289261_peg_2162

13. N-Acetyl-D-glucosamine(anhydrous)N-Acetylmuramyl beta -1,4-N-acetylglucosaminidase
   N-Acetyl-D-glucosamine(anhydrous)N-Acetylmuramic acid + H2O => N-Acetyl-D-glucosamine + 1,6-anhydrous-N-Acetylmuramate  (cytosol)
   Genes: SEED_fig_6666666_289261_peg_2152

14. N-acetylglucosamine kinase, EC 2.7.1.59
   N-Acetyl-D-glucosamine + ATP => N-Acetyl-D-glucosamine 6-phosphate + ADP + H+  (cytosol)

15. 1,6-anhydrous-N-Acetylmuramate kinase
   1,6-anhydrous-N-Acetylmuramate + ATP + H2O => N-acetylmuramate 6-phosphate + ADP + H+  (cytosol)
   Genes: SEED_fig_6666666_289261_peg_819

16. N-Acetyl-D-glucosamine(anhydrous)N-Acetylmuramyl-tetrapeptide L,D-carboxypeptidase
   N-Acetyl-D-glucosamine(anhydrous)N-Acetylmuramyl-tetrapeptide + H2O => D-Alanine + N-Acetyl-D-glucosamine(anhydrous)N-Acetylmuramyl-tripeptide  (cytosol)
   Genes: SEED_fig_6666666_289261_peg_1700

17. N-Acetyl-D-glucosamine(anhydrous)N-Acetylmuramyl-tripeptide amidase
   N-Acetyl-D-glucosamine(anhydrous)N-Acetylmuramyl-tripeptide + H2O => L-alanine-D-glutamate-meso-2,6-diaminoheptanedioate + N-Acetyl-D-glucosamine(anhydrous)N-Acetylmuramic acid  (cytosol)
   Genes: SEED_fig_6666666_289261_peg_2162

18. N-Acetyl-D-glucosamine(anhydrous)N-Acetylmuramyl-tripeptide beta -1,4-N-acetylglucosaminidase
   N-Acetyl-D-glucosamine(anhydrous)N-Acetylmuramyl-tripeptide + H2O => N-Acetyl-D-glucosamine + 1,6-anhydrous-N-Acetylmuramyl-tripeptide  (cytosol)
   Genes: SEED_fig_6666666_289261_peg_2152

19. Anhydrous-N-Acetylmuramyl-tripeptide amidase
   1,6-anhydrous-N-Acetylmuramyl-tripeptide + H2O => L-alanine-D-glutamate-meso-2,6-diaminoheptanedioate + 1,6-anhydrous-N-Acetylmuramate  (cytosol)
   Genes: SEED_fig_6666666_289261_peg_2162

20. N-Acetyl-D-glucosamine(anhydrous)N-Acetylmuramyl-tetrapeptide beta -1,4-N-acetylglucosaminidase
   N-Acetyl-D-glucosamine(anhydrous)N-Acetylmuramyl-tetrapeptide + H2O => N-Acetyl-D-glucosamine + 1,6-anhydrous-N-Acetylmuramyl-tetrapeptide  (cytosol)
   Genes: SEED_fig_6666666_289261_peg_2152

21. Anhydrous-N-Acetylmuramyl-tetrapeptide amidase
   1,6-anhydrous-N-Acetylmuramyl-tetrapeptide + H2O => L-alanine-D-glutamate-meso-2,6-diaminoheptanedioate-D-alanine + 1,6-anhydrous-N-Acetylmuramate  (cytosol)
   Genes: SEED_fig_6666666_289261_peg_2162

22. Anhydrous-N-Acetylmuramyl-tetrapeptide L,D-carboxypeptidase
   1,6-anhydrous-N-Acetylmuramyl-tetrapeptide + H2O => D-Alanine + 1,6-anhydrous-N-Acetylmuramyl-tripeptide  (cytosol)
   Genes: SEED_fig_6666666_289261_peg_1700

23. Murein D,D-endopeptidase (murein4px4p) (periplasm)
   H2O + Two disacharide linked murein units, tetrapeptide corsslinked tetrapeptide (A2pm->D-ala) (middle of chain) => Two linked disacharide tetrapeptide murein units (uncrosslinked, middle of chain)  (periplasm)

24. Murein lytic transglycosylase (murein4p4p) (periplasm)
   Two linked disacharide tetrapeptide murein units (uncrosslinked, middle of chain) => 2 N-Acetyl-D-glucosamine(anhydrous)N-Acetylmuramyl-tetrapeptide  (periplasm)
   Genes: SEED_fig_6666666_289261_peg_1527

25. Murein L,D-endopeptidase (murein3px3p) (periplasm)
   H2O + Two disacharide linked murein units, tripeptide crosslinked tripeptide (A2pm->A2pm) (middle of chain) => Two linked disacharide tripeptide murein units (uncrosslinked, middle of chain)  (periplasm)
   Genes: SEED_fig_6666666_289261_peg_1107 or SEED_fig_6666666_289261_peg_1530 or SEED_fig_6666666_289261_peg_2184 or SEED_fig_6666666_289261_peg_3204 or SEED_fig_6666666_289261_peg_3563

26. Murein lytic transglycosylase (murein3p3p) (periplasm)
   Two linked disacharide tripeptide murein units (uncrosslinked, middle of chain) => 2 N-Acetyl-D-glucosamine(anhydrous)N-Acetylmuramyl-tripeptide  (periplasm)
   Genes: SEED_fig_6666666_289261_peg_1527

27. N-Acetyl-D-glucosamine(anhydrous)N-Acetylmuramyl-tripeptide amidase (periplasm)
   N-Acetyl-D-glucosamine(anhydrous)N-Acetylmuramyl-tripeptide + H2O => L-alanine-D-glutamate-meso-2,6-diaminoheptanedioate + N-Acetyl-D-glucosamine(anhydrous)N-Acetylmuramic acid  (periplasm)
   Genes: SEED_fig_6666666_289261_peg_2162

28. Tripeptide (LalaDgluMdap) transport via ABC system (periplasm)
   ATP [cytosol] + H2O [cytosol] + L-alanine-D-glutamate-meso-2,6-diaminoheptanedioate [periplasm] => L-alanine-D-glutamate-meso-2,6-diaminoheptanedioate [cytosol] + ADP [cytosol] + H+ [cytosol] + Phosphate [cytosol]
   Genes: SEED_fig_6666666_289261_peg_364 or (SEED_fig_6666666_289261_peg_364 and SEED_fig_6666666_289261_peg_3667)

29. Murein L,D-endopeptidase (murein5px3p) (periplasm)
   H2O + Two disacharide linked murein units, pentapeptide corsslinked tripeptide (A2pm->A2pm) (middle of chain) => Two linked disacharide pentapeptide and tripeptide murein units (uncrosslinked, middle of chain)  (periplasm)
   Genes: SEED_fig_6666666_289261_peg_1107 or SEED_fig_6666666_289261_peg_1530 or SEED_fig_6666666_289261_peg_2184 or SEED_fig_6666666_289261_peg_3204 or SEED_fig_6666666_289261_peg_3563

30. Murein lytic transglycosylase (murein4p3p) (periplasm)
   Two linked disacharide tetrapeptide and tripeptide murein units (uncrosslinked, middle of chain) => N-Acetyl-D-glucosamine(anhydrous)N-Acetylmuramyl-tripeptide + N-Acetyl-D-glucosamine(anhydrous)N-Acetylmuramyl-tetrapeptide  (periplasm)
   Genes: SEED_fig_6666666_289261_peg_1527

Genes: SEED_fig_6666666_289261_peg_364, SEED_fig_6666666_289261_peg_3667, SEED_fig_6666666_289261_peg_1700, SEED_fig_6666666_289261_peg_2162, SEED_fig_6666666_289261_peg_2152, SEED_fig_6666666_289261_peg_1822, SEED_fig_6666666_289261_peg_819, SEED_fig_6666666_289261_peg_2620, SEED_fig_6666666_289261_peg_1107, SEED_fig_6666666_289261_peg_1530, SEED_fig_6666666_289261_peg_2184, SEED_fig_6666666_289261_peg_3204, SEED_fig_6666666_289261_peg_3563, SEED_fig_6666666_289261_peg_1527, SEED_fig_6666666_289261_peg_756